ATLASmodel_new (apachecolab/GEM-Generation-Pipeline): Reactions with no subsystem (part 272 of 453)
Organism: an organism or community that the file does not name
133845 reactions.

76421. R73815
   CDP + 3'-Phosphooligonucleotide <=> RNA + CTP

76422. R74054
   Choline + 3'-Phosphooligonucleotide <=> RNA + Choline phosphate

76423. R74322
   Glycerol + 3'-Phosphooligonucleotide <=> RNA + sn-Glycerol 3-phosphate

76424. R74840
   D-Ribose 5-phosphate + 3'-Phosphooligonucleotide <=> RNA + D-Ribose 5-diphosphate

76425. R75101
   D-Ribose + 3'-Phosphooligonucleotide <=> RNA + D-Ribose 5-phosphate

76426. R74836
   D-Ribose 5-phosphate + 1D-myo-Inositol 1,3,4,5,6-pentakisphosphate <=> D-Ribose 5-diphosphate + 1D-myo-Inositol 3,4,5,6-tetrakisphosphate

76427. R72786
   UMP + 1D-myo-Inositol 1,3,4,5,6-pentakisphosphate <=> UDP + 1D-myo-Inositol 3,4,5,6-tetrakisphosphate

76428. R73260
   Dolichyl phosphate + 1D-myo-Inositol 1,3,4,5,6-pentakisphosphate <=> Dolichyl diphosphate + 1D-myo-Inositol 3,4,5,6-tetrakisphosphate

76429. R73811
   CDP + 1D-myo-Inositol 1,3,4,5,6-pentakisphosphate <=> CTP + 1D-myo-Inositol 3,4,5,6-tetrakisphosphate

76430. R74049
   Choline + 1D-myo-Inositol 1,3,4,5,6-pentakisphosphate <=> Choline phosphate + 1D-myo-Inositol 3,4,5,6-tetrakisphosphate

76431. R74320
   Glycerol + 1D-myo-Inositol 1,3,4,5,6-pentakisphosphate <=> sn-Glycerol 3-phosphate + 1D-myo-Inositol 3,4,5,6-tetrakisphosphate

76432. R75100
   D-Ribose + 1D-myo-Inositol 1,3,4,5,6-pentakisphosphate <=> D-Ribose 5-phosphate + 1D-myo-Inositol 3,4,5,6-tetrakisphosphate

76433. R74838
   D-Ribose 5-phosphate + 5'-Phosphomononucleotide <=> Nucleoside + D-Ribose 5-diphosphate

76434. R73262
   Dolichyl phosphate + 5'-Phosphomononucleotide <=> Dolichyl diphosphate + Nucleoside

76435. R73252
   Dolichyl phosphate + O-Phospho-L-serine <=> L-Serine + Dolichyl diphosphate

76436. R73258
   Dolichyl phosphate + 1D-myo-Inositol 1,3,4,5,6-pentakisphosphate <=> Dolichyl diphosphate + 1D-myo-Inositol 1,3,4,5-tetrakisphosphate

76437. R73809
   CDP + 1D-myo-Inositol 1,3,4,5,6-pentakisphosphate <=> CTP + 1D-myo-Inositol 1,3,4,5-tetrakisphosphate

76438. R74047
   Choline + 1D-myo-Inositol 1,3,4,5,6-pentakisphosphate <=> Choline phosphate + 1D-myo-Inositol 1,3,4,5-tetrakisphosphate

76439. R74318
   Glycerol + 1D-myo-Inositol 1,3,4,5,6-pentakisphosphate <=> sn-Glycerol 3-phosphate + 1D-myo-Inositol 1,3,4,5-tetrakisphosphate

76440. R75098
   D-Ribose + 1D-myo-Inositol 1,3,4,5,6-pentakisphosphate <=> D-Ribose 5-phosphate + 1D-myo-Inositol 1,3,4,5-tetrakisphosphate

76441. R75497
   IMP + 1D-myo-Inositol 1,3,4,5,6-pentakisphosphate <=> IDP + 1D-myo-Inositol 1,3,4,5-tetrakisphosphate

76442. R72326
   IDP + Nicotinamide D-ribonucleotide <=> ITP + Nicotinamide-beta-riboside

76443. R71384
   D-Fructose + Nicotinamide D-ribonucleotide <=> D-Fructose 1-phosphate + Nicotinamide-beta-riboside

76444. R72795
   UMP + Nicotinamide D-ribonucleotide <=> UDP + Nicotinamide-beta-riboside

76445. R73096
   Dolichyl phosphate + Nicotinamide-beta-riboside <=> Dolichol + Nicotinamide D-ribonucleotide

76446. R73067
   Dolichyl phosphate + Deoxycytidine <=> dCMP + Dolichol

76447. R73268
   Dolichyl phosphate + dCMP <=> Dolichyl diphosphate + Deoxycytidine

76448. R73259
   Dolichyl phosphate + 1D-myo-Inositol 1,3,4,5,6-pentakisphosphate <=> Dolichyl diphosphate + 1D-myo-Inositol 1,3,4,6-tetrakisphosphate

76449. R72785
   UMP + 1D-myo-Inositol 1,3,4,5,6-pentakisphosphate <=> UDP + 1D-myo-Inositol 1,3,4,6-tetrakisphosphate

76450. R73810
   CDP + 1D-myo-Inositol 1,3,4,5,6-pentakisphosphate <=> CTP + 1D-myo-Inositol 1,3,4,6-tetrakisphosphate

76451. R74048
   Choline + 1D-myo-Inositol 1,3,4,5,6-pentakisphosphate <=> Choline phosphate + 1D-myo-Inositol 1,3,4,6-tetrakisphosphate

76452. R74319
   Glycerol + 1D-myo-Inositol 1,3,4,5,6-pentakisphosphate <=> sn-Glycerol 3-phosphate + 1D-myo-Inositol 1,3,4,6-tetrakisphosphate

76453. R75099
   D-Ribose + 1D-myo-Inositol 1,3,4,5,6-pentakisphosphate <=> D-Ribose 5-phosphate + 1D-myo-Inositol 1,3,4,6-tetrakisphosphate

76454. R74839
   D-Ribose 5-phosphate + 3'-Phosphooligonucleotide <=> D-Ribose 5-diphosphate + 3'-Phosphopolynucleotide

76455. R72387
   IDP + 3'-Phosphopolynucleotide <=> tRNA + ITP

76456. R72833
   UMP + (5')ppPur-mRNA <=> tRNA + UTP

76457. R72858
   UMP + 3'-Phosphopolynucleotide <=> UDP + tRNA

76458. R73347
   Dolichyl phosphate + 3'-Phosphopolynucleotide <=> tRNA + Dolichyl diphosphate

76459. R73263
   Dolichyl phosphate + 3'-Phosphooligonucleotide <=> Dolichyl diphosphate + 3'-Phosphopolynucleotide

76460. R72789
   UMP + 3'-Phosphooligonucleotide <=> UDP + 3'-Phosphopolynucleotide

76461. R73104
   Dolichyl phosphate + 3'-Phosphopolynucleotide <=> 3'-Phosphooligonucleotide + Dolichol

76462. R73814
   CDP + 3'-Phosphooligonucleotide <=> CTP + 3'-Phosphopolynucleotide

76463. R73877
   CDP + 3'-Phosphopolynucleotide <=> CTP + tRNA

76464. R73774
   CDP + Sedoheptulose 1,7-bisphosphate <=> CTP + Sedoheptulose 1-phosphate

76465. R74011
   Choline + Sedoheptulose 1,7-bisphosphate <=> Choline phosphate + Sedoheptulose 1-phosphate

76466. R75380
   IMP + Sedoheptulose 1-phosphate <=> Inosine + Sedoheptulose 1,7-bisphosphate

76467. R75239
   IMP + beta-D-Galactoside <=> Inosine + 6-Phospho-beta-D-galactoside

76468. R75240
   IMP + Deoxyribonucleotide <=> Inosine + Deoxynucleoside diphosphate

76469. R75243
   IMP + N-Acyl-D-mannosamine <=> Inosine + N-Acyl-D-mannosamine 6-phosphate

76470. R75244
   IMP + 2-Phospho-D-glycerate <=> Inosine + 2,3-Bisphospho-D-glycerate

76471. R75492
   IMP + 2,3-Bisphospho-D-glycerate <=> IDP + 3-Phospho-D-glycerate

76472. R72330
   IDP + Phytic acid <=> ITP + 1D-myo-Inositol 1,3,4,5,6-pentakisphosphate

76473. R71393
   D-Fructose + Phytic acid <=> D-Fructose 1-phosphate + 1D-myo-Inositol 1,3,4,5,6-pentakisphosphate

76474. R71394
   D-Fructose + Phytic acid <=> D-Fructose 6-phosphate + 1D-myo-Inositol 1,3,4,5,6-pentakisphosphate

76475. R72455
   IDP + 1-Diphosinositol pentakisphosphate <=> 1D-myo-Inositol 1,3,4,5,6-pentakisphosphate + Inosine 5'-tetraphosphate

76476. R72799
   UMP + Phytic acid <=> UDP + 1D-myo-Inositol 1,3,4,5,6-pentakisphosphate

76477. R72930
   UMP + 1-Diphosinositol pentakisphosphate <=> UTP + 1D-myo-Inositol 1,3,4,5,6-pentakisphosphate

76478. R73276
   Dolichyl phosphate + Phytic acid <=> Dolichyl diphosphate + 1D-myo-Inositol 1,3,4,5,6-pentakisphosphate

76479. R73823
   CDP + Phytic acid <=> CTP + 1D-myo-Inositol 1,3,4,5,6-pentakisphosphate

76480. R74063
   Choline + Phytic acid <=> Choline phosphate + 1D-myo-Inositol 1,3,4,5,6-pentakisphosphate

76481. R74335
   Glycerol + Phytic acid <=> sn-Glycerol 3-phosphate + 1D-myo-Inositol 1,3,4,5,6-pentakisphosphate

76482. R74849
   D-Ribose 5-phosphate + Phytic acid <=> D-Ribose 5-diphosphate + 1D-myo-Inositol 1,3,4,5,6-pentakisphosphate

76483. R74976
   D-Ribose 5-phosphate + 1-Diphosinositol pentakisphosphate <=> 1D-myo-Inositol 1,3,4,5,6-pentakisphosphate + Ribose triphosphate

76484. R75110
   D-Ribose + Phytic acid <=> D-Ribose 5-phosphate + 1D-myo-Inositol 1,3,4,5,6-pentakisphosphate

76485. R75183
   D-Ribose + 1-Diphosinositol pentakisphosphate <=> D-Ribose 5-diphosphate + 1D-myo-Inositol 1,3,4,5,6-pentakisphosphate

76486. R75498
   IMP + 1D-myo-Inositol 1,3,4,5,6-pentakisphosphate <=> IDP + 1D-myo-Inositol 1,3,4,6-tetrakisphosphate

76487. R72333
   IDP + beta-D-Fructose 2,6-bisphosphate <=> ITP + beta-D-Fructose 2-phosphate

76488. R72802
   UMP + beta-D-Fructose 2,6-bisphosphate <=> UDP + beta-D-Fructose 2-phosphate

76489. R73100
   Dolichyl phosphate + beta-D-Fructose 2-phosphate <=> Dolichol + beta-D-Fructose 2,6-bisphosphate

76490. R73068
   Dolichyl phosphate + 3'-Deoxydihydrostreptomycin 6-phosphate <=> Dolichol + 3'-Deoxydihydrostreptomycin 3'alpha,6-bisphosphate

76491. R73070
   Dolichyl phosphate + Polyprenyl phosphate <=> Geranyl diphosphate + Dolichol

76492. R73713
   CDP + Geraniol <=> Geranyl diphosphate + Cytidine

76493. R75032
   5-Phospho-alpha-D-ribose 1-diphosphate + Geraniol <=> D-Ribose 5-phosphate + Geranyl diphosphate

76494. R74844
   D-Ribose 5-phosphate + dCMP <=> Deoxycytidine + D-Ribose 5-diphosphate

76495. R73712
   CDP + Deoxycytidine <=> Cytidine + dCDP

76496. R73688
   CDP + dUMP <=> dUTP + Cytidine

76497. R75003
   5-Phospho-alpha-D-ribose 1-diphosphate + dUMP <=> D-Ribose 5-phosphate + dUTP

76498. R74845
   D-Ribose 5-phosphate + Nicotinamide D-ribonucleotide <=> D-Ribose 5-diphosphate + Nicotinamide-beta-riboside

76499. R73270
   Dolichyl phosphate + Nicotinamide D-ribonucleotide <=> Dolichyl diphosphate + Nicotinamide-beta-riboside

76500. R73819
   CDP + Nicotinamide D-ribonucleotide <=> CTP + Nicotinamide-beta-riboside

76501. R74059
   Choline + Nicotinamide D-ribonucleotide <=> Choline phosphate + Nicotinamide-beta-riboside

76502. R75339
   IMP + Nicotinamide-beta-riboside <=> Inosine + Nicotinamide D-ribonucleotide

76503. R75245
   IMP + N-Acetylneuraminate <=> Inosine + N-Acetylneuraminate 9-phosphate

76504. R75246
   IMP + Thiamine <=> Inosine + Thiamin monophosphate

76505. R75247
   IMP + Xylitol <=> Inosine + D-Ribitol 5-phosphate

76506. R75248
   IMP + Guanosine <=> GMP + Inosine

76507. R73693
   CDP + GMP <=> GTP + Cytidine

76508. R73692
   CDP + IMP <=> ITP + Cytidine

76509. R73695
   CDP + Deoxyribonucleotide <=> Cytidine + Deoxynucleoside triphosphate

76510. R73697
   CDP + Dolichol <=> Cytidine + Dolichyl diphosphate

76511. R73700
   CDP + (2E,6E)-Farnesol <=> trans,trans-Farnesyl diphosphate + Cytidine

76512. R75016
   5-Phospho-alpha-D-ribose 1-diphosphate + (2E,6E)-Farnesol <=> D-Ribose 5-phosphate + trans,trans-Farnesyl diphosphate

76513. R74851
   D-Ribose 5-phosphate + Xanthosine 5'-phosphate <=> D-Ribose 5-diphosphate + Xanthosine

76514. R73279
   Dolichyl phosphate + Xanthosine 5'-phosphate <=> Dolichyl diphosphate + Xanthosine

76515. R73825
   CDP + Xanthosine 5'-phosphate <=> CTP + Xanthosine

76516. R74065
   Choline + Xanthosine 5'-phosphate <=> Choline phosphate + Xanthosine

76517. R75090
   D-Ribose + XDP <=> D-Ribose 5-diphosphate + Xanthosine

76518. R75115
   D-Ribose + XTP <=> Xanthosine + Ribose triphosphate

76519. R75327
   IMP + Xanthosine <=> Inosine + Xanthosine 5'-phosphate

76520. R75252
   IMP + Thiamin monophosphate <=> Thiamin diphosphate + Inosine

76521. R75255
   IMP + D-Ribulose <=> Inosine + L-Xylulose 1-phosphate

76522. R75256
   IMP + Pyridoxine <=> Inosine + Pyridoxine phosphate

76523. R75257
   IMP + Phosphatidate <=> Inosine + 1,2-Diacyl-sn-glycerol 3-diphosphate

76524. R75061
   D-Ribose + 1,2-Diacyl-sn-glycerol 3-diphosphate <=> Diacylglycerol + D-Ribose 5-diphosphate

76525. R75273
   IMP + Diacylglycerol <=> Inosine + Phosphatidate

76526. R75258
   IMP + (R)-Mevalonate <=> Inosine + (R)-5-Phosphomevalonate

76527. R75259
   IMP + alpha,alpha-Trehalose <=> Inosine + alpha,alpha'-Trehalose 6-phosphate

76528. R75260
   IMP + D-Fructose 1-phosphate <=> Inosine + D-Fructose 1,6-bisphosphate

76529. R75261
   IMP + D-Ribose 5-diphosphate <=> Inosine + Ribose triphosphate

76530. R75052
   D-Ribose + Isopentenyladenosine-5'-triphosphate <=> Ribose triphosphate + Isopentenyl adenosine

76531. R73390
   Dolichyl phosphate + N6-(delta2-Isopentenyl)-adenosine 5'-monophosphate <=> Dolichyl diphosphate + Isopentenyl adenosine

76532. R73916
   CDP + N6-(delta2-Isopentenyl)-adenosine 5'-monophosphate <=> CTP + Isopentenyl adenosine

76533. R74164
   Choline + N6-(delta2-Isopentenyl)-adenosine 5'-monophosphate <=> Choline phosphate + Isopentenyl adenosine

76534. R74949
   D-Ribose 5-phosphate + N6-(delta2-Isopentenyl)-adenosine 5'-monophosphate <=> D-Ribose 5-diphosphate + Isopentenyl adenosine

76535. R75053
   D-Ribose + Isopentenyladenosine-5'-diphosphate <=> D-Ribose 5-diphosphate + Isopentenyl adenosine

76536. R75414
   IMP + Isopentenyladenosine-5'-triphosphate <=> Inosine 5'-tetraphosphate + Isopentenyl adenosine

76537. R75415
   IMP + Isopentenyladenosine-5'-diphosphate <=> ITP + Isopentenyl adenosine

76538. R75618
   IMP + N6-(delta2-Isopentenyl)-adenosine 5'-monophosphate <=> IDP + Isopentenyl adenosine

76539. R72334
   IDP + 2-Deoxy-D-ribose 5-phosphate <=> ITP + Deoxyribose

76540. R71398
   D-Fructose + 2-Deoxy-D-ribose 5-phosphate <=> D-Fructose 1-phosphate + Deoxyribose

76541. R72803
   UMP + 2-Deoxy-D-ribose 5-phosphate <=> UDP + Deoxyribose

76542. R73075
   Dolichyl phosphate + Deoxyribose <=> Dolichol + 2-Deoxy-D-ribose 5-phosphate

76543. R73073
   Dolichyl phosphate + Geraniol <=> Dolichol + Polyprenyl phosphate

76544. R73077
   Dolichyl phosphate + Salicin <=> Dolichol + Salicin 6-phosphate

76545. R73079
   Dolichyl phosphate + 1-Alkyl-sn-glycerol <=> Dolichol + 1-Alkyl-sn-glycero-3-phosphate

76546. R72879
   UMP + 1-Alkyl-sn-glycero-3-phosphate <=> UDP + 1-Alkyl-sn-glycerol

76547. R73371
   Dolichyl phosphate + 1-Alkyl-sn-glycero-3-phosphate <=> Dolichyl diphosphate + 1-Alkyl-sn-glycerol

76548. R73898
   CDP + 1-Alkyl-sn-glycero-3-phosphate <=> CTP + 1-Alkyl-sn-glycerol

76549. R74143
   Choline + 1-Alkyl-sn-glycero-3-phosphate <=> Choline phosphate + 1-Alkyl-sn-glycerol

76550. R74329
   Glycerol + 1-Organyl-2-lyso-sn-glycero-3-phosphocholine <=> sn-Glycero-3-phosphocholine + 1-Alkyl-sn-glycerol

76551. R74462
   Glycerol + 1-Organyl-2-lyso-sn-glycero-3-phospholipid <=> 1-Alkyl-sn-glycerol + Glycerophosphodiester

76552. R74929
   D-Ribose 5-phosphate + 1-Alkyl-sn-glycero-3-phosphate <=> D-Ribose 5-diphosphate + 1-Alkyl-sn-glycerol

76553. R75322
   IMP + 1-Alkyl-sn-glycerol <=> Inosine + 1-Alkyl-sn-glycero-3-phosphate

76554. R75263
   IMP + (2E,6E)-Farnesol <=> Inosine + trans,trans-Farnesyl phosphate

76555. R75912
   GMP + trans,trans-Farnesyl phosphate <=> Guanosine + trans,trans-Farnesyl diphosphate

76556. R75180
   D-Ribose + Guanosine 3'-phosphate <=> D-Ribose 5-phosphate + Guanosine

76557. R74852
   D-Ribose 5-phosphate + beta-D-Fructose 2,6-bisphosphate <=> D-Ribose 5-diphosphate + beta-D-Fructose 2-phosphate

76558. R73280
   Dolichyl phosphate + beta-D-Fructose 2,6-bisphosphate <=> Dolichyl diphosphate + beta-D-Fructose 2-phosphate

76559. R73826
   CDP + beta-D-Fructose 2,6-bisphosphate <=> CTP + beta-D-Fructose 2-phosphate

76560. R74066
   Choline + beta-D-Fructose 2,6-bisphosphate <=> Choline phosphate + beta-D-Fructose 2-phosphate

76561. R75343
   IMP + beta-D-Fructose 2-phosphate <=> Inosine + beta-D-Fructose 2,6-bisphosphate

76562. R75264
   IMP + D-Ribose 1,5-bisphosphate <=> 5-Phospho-alpha-D-ribose 1-diphosphate + Inosine

76563. R75000
   5-Phospho-alpha-D-ribose 1-diphosphate + dAMP <=> D-Ribose 5-phosphate + dATP

76564. R74853
   D-Ribose 5-phosphate + 2-Deoxy-D-ribose 5-phosphate <=> D-Ribose 5-diphosphate + Deoxyribose

76565. R73281
   Dolichyl phosphate + 2-Deoxy-D-ribose 5-phosphate <=> Dolichyl diphosphate + Deoxyribose

76566. R73827
   CDP + 2-Deoxy-D-ribose 5-phosphate <=> CTP + Deoxyribose

76567. R74067
   Choline + 2-Deoxy-D-ribose 5-phosphate <=> Choline phosphate + Deoxyribose

76568. R75318
   IMP + Deoxyribose <=> Inosine + 2-Deoxy-D-ribose 5-phosphate

76569. R75265
   IMP + Dihydrostreptomycin 6-phosphate <=> Inosine + Dihydrostreptomycin 3'alpha,6-bisphosphate

76570. R75495
   IMP + Dihydrostreptomycin 3'alpha,6-bisphosphate <=> IDP + Dihydrostreptomycin 3'alpha-phosphate

76571. R72338
   IDP + alpha,alpha'-Trehalose 6-phosphate <=> ITP + alpha,alpha-Trehalose

76572. R72345
   IDP + D-Ribitol 5-phosphate <=> ITP + Xylitol

76573. R71418
   D-Fructose + D-Ribitol 5-phosphate <=> Xylitol + D-Fructose 1-phosphate

76574. R72815
   UMP + D-Ribitol 5-phosphate <=> UDP + Xylitol

76575. R73294
   Dolichyl phosphate + D-Ribitol 5-phosphate <=> Xylitol + Dolichyl diphosphate

76576. R73837
   CDP + D-Ribitol 5-phosphate <=> CTP + Xylitol

76577. R74072
   Choline + CDP-ribitol <=> CDP-choline + Xylitol

76578. R74090
   Choline + CDP-abequose <=> CDP-choline + 3,6-Dideoxy-L-galactose

76579. R74362
   Glycerol + CDP-abequose <=> CDP-glycerol + 3,6-Dideoxy-L-galactose

76580. R76815
   Diacylglycerol + CDP-abequose <=> CDP-diacylglycerol + 3,6-Dideoxy-L-galactose

76581. R79044
   Ethanolamine + CDP-abequose <=> CDP-ethanolamine + 3,6-Dideoxy-L-galactose

76582. R88113
   Xylitol + CDP-abequose <=> CDP-ribitol + 3,6-Dideoxy-L-galactose

76583. R108885
   CDP-abequose + 2,3-Di-O-phytanyl-sn-glycerol <=> 3,6-Dideoxy-L-galactose + CDP-2,3-bis-(O-phytanyl)-sn-glycerol

76584. R88048
   Xylitol + CDP-2,3-bis-(O-phytanyl)-sn-glycerol <=> CDP-ribitol + 2,3-Di-O-phytanyl-sn-glycerol

76585. R80401
   2-Dehydro-3-deoxy-D-gluconate + 2,3-Bis-(O-phytanyl)-sn-glycerol 1-phosphate <=> 2-Dehydro-3-deoxy-6-phospho-D-galactonate + 2,3-Di-O-phytanyl-sn-glycerol

76586. R80650
   dADP + 2,3-Bis-(O-phytanyl)-sn-glycerol 1-phosphate <=> dATP + 2,3-Di-O-phytanyl-sn-glycerol

76587. R80975
   Thymidine + 2,3-Bis-(O-phytanyl)-sn-glycerol 1-phosphate <=> dTMP + 2,3-Di-O-phytanyl-sn-glycerol

76588. R81189
   dCMP + 2,3-Di-O-phytanyl-sn-glycerol <=> Deoxycytidine + 2,3-Bis-(O-phytanyl)-sn-glycerol 1-phosphate

76589. R81398
   dCMP + 2,3-Bis-(O-phytanyl)-sn-glycerol 1-phosphate <=> dCDP + 2,3-Di-O-phytanyl-sn-glycerol

76590. R81627
   L-Sorbose + 2,3-Bis-(O-phytanyl)-sn-glycerol 1-phosphate <=> Fructose 1-phosphate(pyranose) + 2,3-Di-O-phytanyl-sn-glycerol

76591. R81838
   Pyridoxal + 2,3-Bis-(O-phytanyl)-sn-glycerol 1-phosphate <=> Pyridoxal phosphate + 2,3-Di-O-phytanyl-sn-glycerol

76592. R82322
   D-Gluconic acid + 2,3-Bis-(O-phytanyl)-sn-glycerol 1-phosphate <=> 6-Phospho-D-gluconate + 2,3-Di-O-phytanyl-sn-glycerol

76593. R82615
   L-Homoserine + 2,3-Bis-(O-phytanyl)-sn-glycerol 1-phosphate <=> O-Phospho-L-homoserine + 2,3-Di-O-phytanyl-sn-glycerol

76594. R82814
   N-Acetylneuraminate + 2,3-Bis-(O-phytanyl)-sn-glycerol 1-phosphate <=> N-Acetylneuraminate 9-phosphate + 2,3-Di-O-phytanyl-sn-glycerol

76595. R83227
   D-Ribulose + 2,3-Bis-(O-phytanyl)-sn-glycerol 1-phosphate <=> L-Xylulose 1-phosphate + 2,3-Di-O-phytanyl-sn-glycerol

76596. R83474
   Pyridoxine + 2,3-Bis-(O-phytanyl)-sn-glycerol 1-phosphate <=> Pyridoxine phosphate + 2,3-Di-O-phytanyl-sn-glycerol

76597. R83910
   Sphingosine + 2,3-Bis-(O-phytanyl)-sn-glycerol 1-phosphate <=> Sphingosine 1-phosphate + 2,3-Di-O-phytanyl-sn-glycerol

76598. R84239
   D-Glucosamine + 2,3-Bis-(O-phytanyl)-sn-glycerol 1-phosphate <=> D-Glucosamine 6-phosphate + 2,3-Di-O-phytanyl-sn-glycerol

76599. R84433
   Deoxyguanosine + 2,3-Bis-(O-phytanyl)-sn-glycerol 1-phosphate <=> dGMP + 2,3-Di-O-phytanyl-sn-glycerol

76600. R84637
   Phosphatidylglycerol + 2,3-Bis-(O-phytanyl)-sn-glycerol 1-phosphate <=> Phosphatidylglycerophosphate + 2,3-Di-O-phytanyl-sn-glycerol

76601. R84947
   all-trans-Undecaprenyl phosphate + 2,3-Bis-(O-phytanyl)-sn-glycerol 1-phosphate <=> di-trans,poly-cis-Undecaprenyl diphosphate + 2,3-Di-O-phytanyl-sn-glycerol

76602. R85190
   5'-Phosphooligonucleotide + 2,3-Di-O-phytanyl-sn-glycerol <=> 5'-Phospho-DNA + 2,3-Bis-(O-phytanyl)-sn-glycerol 1-phosphate

76603. R85455
   D-Fructose 1,6-bisphosphate + 2,3-Di-O-phytanyl-sn-glycerol <=> D-Fructose 1-phosphate + 2,3-Bis-(O-phytanyl)-sn-glycerol 1-phosphate

76604. R85710
   dAMP + 2,3-Di-O-phytanyl-sn-glycerol <=> Deoxyadenosine + 2,3-Bis-(O-phytanyl)-sn-glycerol 1-phosphate

76605. R85904
   dAMP + 2,3-Bis-(O-phytanyl)-sn-glycerol 1-phosphate <=> dADP + 2,3-Di-O-phytanyl-sn-glycerol

76606. R86160
   dGDP + 2,3-Bis-(O-phytanyl)-sn-glycerol 1-phosphate <=> dGTP + 2,3-Di-O-phytanyl-sn-glycerol

76607. R86447
   dGMP + 2,3-Bis-(O-phytanyl)-sn-glycerol 1-phosphate <=> dGDP + 2,3-Di-O-phytanyl-sn-glycerol

76608. R86700
   dTDP + 2,3-Bis-(O-phytanyl)-sn-glycerol 1-phosphate <=> dTTP + 2,3-Di-O-phytanyl-sn-glycerol

76609. R86985
   dTMP + 2,3-Bis-(O-phytanyl)-sn-glycerol 1-phosphate <=> dTDP + 2,3-Di-O-phytanyl-sn-glycerol

76610. R87191
   dUMP + 2,3-Di-O-phytanyl-sn-glycerol <=> Deoxyuridine + 2,3-Bis-(O-phytanyl)-sn-glycerol 1-phosphate

76611. R87379
   dUMP + 2,3-Bis-(O-phytanyl)-sn-glycerol 1-phosphate <=> dUDP + 2,3-Di-O-phytanyl-sn-glycerol

76612. R87810
   Thiamine + 2,3-Bis-(O-phytanyl)-sn-glycerol 1-phosphate <=> Thiamin monophosphate + 2,3-Di-O-phytanyl-sn-glycerol

76613. R88038
   Xylitol + 2,3-Bis-(O-phytanyl)-sn-glycerol 1-phosphate <=> D-Ribitol 5-phosphate + 2,3-Di-O-phytanyl-sn-glycerol

76614. R88477
   Mannitol + 2,3-Bis-(O-phytanyl)-sn-glycerol 1-phosphate <=> D-Mannitol 1-phosphate + 2,3-Di-O-phytanyl-sn-glycerol

76615. R88877
   Phosphatidate + 2,3-Bis-(O-phytanyl)-sn-glycerol 1-phosphate <=> 2,3-Di-O-phytanyl-sn-glycerol + 1,2-Diacyl-sn-glycerol 3-diphosphate

76616. R89084
   (R)-Mevalonate + 2,3-Bis-(O-phytanyl)-sn-glycerol 1-phosphate <=> (R)-5-Phosphomevalonate + 2,3-Di-O-phytanyl-sn-glycerol

76617. R89488
   Double-stranded DNA + 2,3-Bis-(O-phytanyl)-sn-glycerol 1-phosphate <=> DNA + 5'-Phospho-DNA + 2,3-Di-O-phytanyl-sn-glycerol

76618. R89672
   Sedoheptulose 1,7-bisphosphate + 2,3-Di-O-phytanyl-sn-glycerol <=> Sedoheptulose 1-phosphate + 2,3-Bis-(O-phytanyl)-sn-glycerol 1-phosphate

76619. R89673
   Sedoheptulose 1,7-bisphosphate + 2,3-Di-O-phytanyl-sn-glycerol <=> Sedoheptulose 7-phosphate + 2,3-Bis-(O-phytanyl)-sn-glycerol 1-phosphate

76620. R90005
   trans,trans-Farnesyl diphosphate + 2,3-Bis-(O-phytanyl)-sn-glycerol 1-phosphate <=> Farnesyl triphosphate + 2,3-Di-O-phytanyl-sn-glycerol

76621. R90243
   NDP + 2,3-Bis-(O-phytanyl)-sn-glycerol 1-phosphate <=> Nucleoside triphosphate + 2,3-Di-O-phytanyl-sn-glycerol

76622. R90425
   Nicotinamide D-ribonucleotide + 2,3-Di-O-phytanyl-sn-glycerol <=> Nicotinamide-beta-riboside + 2,3-Bis-(O-phytanyl)-sn-glycerol 1-phosphate

76623. R91085
   Erythritol + 2,3-Bis-(O-phytanyl)-sn-glycerol 1-phosphate <=> D-Erythritol 4-phosphate + 2,3-Di-O-phytanyl-sn-glycerol

76624. R91065
   CDP-glucose + 2,3-Di-O-phytanyl-sn-glycerol <=> D-Glucose + CDP-2,3-bis-(O-phytanyl)-sn-glycerol

76625. R109061
   1-Acylglycerol + CDP-2,3-bis-(O-phytanyl)-sn-glycerol <=> CDP-acylglycerol + 2,3-Di-O-phytanyl-sn-glycerol

76626. R91266
   (R)-Pantoate + 2,3-Bis-(O-phytanyl)-sn-glycerol 1-phosphate <=> 2,3-Di-O-phytanyl-sn-glycerol + (R)-4-Phosphopantoate

76627. R91572
   Pyridoxamine + 2,3-Bis-(O-phytanyl)-sn-glycerol 1-phosphate <=> Pyridoxamine phosphate + 2,3-Di-O-phytanyl-sn-glycerol

76628. R92080
   Propane-1,2-diol + 2,3-Bis-(O-phytanyl)-sn-glycerol 1-phosphate <=> Propane-1,2-diol 1-phosphate + 2,3-Di-O-phytanyl-sn-glycerol

76629. R92276
   2-Deoxy-D-glucose + 2,3-Bis-(O-phytanyl)-sn-glycerol 1-phosphate <=> 2-Deoxy-D-glucose 6-phosphate + 2,3-Di-O-phytanyl-sn-glycerol

76630. R92537
   N-Acylneuraminate + 2,3-Bis-(O-phytanyl)-sn-glycerol 1-phosphate <=> N-Acylneuraminate 9-phosphate + 2,3-Di-O-phytanyl-sn-glycerol

76631. R75718
   N-Acetyl-D-glucosamine + N-Acylneuraminate 9-phosphate <=> N-Acetyl-D-glucosamine 6-phosphate + N-Acylneuraminate

76632. R73307
   Dolichyl phosphate + N-Acetyl-D-glucosamine 1,6-bisphosphate <=> N-Acetyl-D-glucosamine 6-phosphate + Dolichyl diphosphate

76633. R73847
   CDP + N-Acetyl-D-glucosamine 1,6-bisphosphate <=> CTP + N-Acetyl-D-glucosamine 6-phosphate

76634. R74088
   Choline + N-Acetyl-D-glucosamine 1,6-bisphosphate <=> N-Acetyl-D-glucosamine 6-phosphate + Choline phosphate

76635. R74358
   Glycerol + N-Acetyl-D-glucosamine 1,6-bisphosphate <=> sn-Glycerol 3-phosphate + N-Acetyl-D-glucosamine 6-phosphate

76636. R74874
   D-Ribose 5-phosphate + N-Acetyl-D-glucosamine 1,6-bisphosphate <=> N-Acetyl-D-glucosamine 6-phosphate + D-Ribose 5-diphosphate

76637. R75129
   D-Ribose + N-Acetyl-D-glucosamine 1,6-bisphosphate <=> D-Ribose 5-phosphate + N-Acetyl-D-glucosamine 6-phosphate

76638. R74854
   D-Ribose 5-phosphate + Deoxynucleoside 3'-phosphate <=> D-Ribose 5-diphosphate + Deoxynucleoside

76639. R73777
   CDP + Deoxyribonucleotide <=> CTP + Deoxynucleoside

76640. R73828
   CDP + Deoxynucleoside 3'-phosphate <=> CTP + Deoxynucleoside

76641. R74013
   Choline + Deoxyribonucleotide <=> Choline phosphate + Deoxynucleoside

76642. R74068
   Choline + Deoxynucleoside 3'-phosphate <=> Choline phosphate + Deoxynucleoside

76643. R74336
   Glycerol + Deoxynucleoside 3'-phosphate <=> sn-Glycerol 3-phosphate + Deoxynucleoside

76644. R75036
   5-Phospho-alpha-D-ribose 1-diphosphate + Deoxynucleoside <=> D-Ribose 5-phosphate + Deoxynucleoside diphosphate

76645. R74855
   D-Ribose 5-phosphate + 1-Acyl-sn-glycerol 3-phosphate <=> D-Ribose 5-diphosphate + 1-Acylglycerol

76646. R72805
   UMP + 1-Acyl-sn-glycerol 3-phosphate <=> UDP + 1-Acylglycerol

76647. R73283
   Dolichyl phosphate + 1-Acyl-sn-glycerol 3-phosphate <=> Dolichyl diphosphate + 1-Acylglycerol

76648. R73829
   CDP + 1-Acyl-sn-glycerol 3-phosphate <=> CTP + 1-Acylglycerol

76649. R74069
   Choline + 1-Acyl-sn-glycerol 3-phosphate <=> Choline phosphate + 1-Acylglycerol

76650. R75297
   IMP + 1-Acylglycerol <=> Inosine + 1-Acyl-sn-glycerol 3-phosphate

76651. R75266
   IMP + Guanosine 3',5'-bis(diphosphate) <=> Inosine + Guanosine 3'-diphosphate 5'-triphosphate

76652. R75267
   IMP + XDP <=> Inosine + XTP

76653. R75268
   IMP + dIDP <=> Inosine + dITP

76654. R75092
   D-Ribose + dITP <=> Ribose triphosphate + Deoxyinosine

76655. R75077
   D-Ribose + dGTP <=> Deoxyguanosine + Ribose triphosphate

76656. R75102
   D-Ribose + Nucleoside triphosphate <=> Nucleoside + Ribose triphosphate

76657. R75104
   D-Ribose + dCTP <=> Deoxycytidine + Ribose triphosphate

76658. R75114
   D-Ribose + Deoxynucleoside triphosphate <=> Deoxynucleoside + Ribose triphosphate

76659. R75113
   D-Ribose + Deoxynucleoside 3'-phosphate <=> D-Ribose 5-phosphate + Deoxynucleoside

76660. R74856
   D-Ribose 5-phosphate + N-Acyl-D-mannosamine 6-phosphate <=> N-Acyl-D-mannosamine + D-Ribose 5-diphosphate

76661. R73830
   CDP + N-Acyl-D-mannosamine 6-phosphate <=> CTP + N-Acyl-D-mannosamine

76662. R74070
   Choline + N-Acyl-D-mannosamine 6-phosphate <=> Choline phosphate + N-Acyl-D-mannosamine

76663. R74012
   Choline + Sedoheptulose 1,7-bisphosphate <=> Choline phosphate + Sedoheptulose 7-phosphate

76664. R73640
   Glycerone phosphate + Sedoheptulose 7-phosphate <=> Glycerone + Sedoheptulose 1,7-bisphosphate

76665. R73621
   Glycerone phosphate + Deoxy-5-methylcytidylate <=> Glycerone + 5-Methyldeoxycytidine diphosphate

76666. R73622
   Glycerone phosphate + 5-Methyl-2'-deoxycytidine <=> Glycerone + Deoxy-5-methylcytidylate

76667. R73624
   Glycerone phosphate + Deoxynucleoside diphosphate <=> Glycerone + Deoxynucleoside triphosphate

76668. R73625
   Glycerone phosphate + S-Methyl-1-thio-D-glycerate <=> Glycerone + S-Methyl-3-phospho-1-thio-D-glycerate

76669. R73627
   Glycerone phosphate + N-Acetyl-D-glucosamine 1-phosphate <=> Glycerone + N-Acetyl-D-glucosamine 1,6-bisphosphate

76670. R73628
   Glycerone phosphate + 5-Hydroxymethyldeoxycytidylate <=> Glycerone + 2'-Deoxy-5-hydroxymethylcytidine-5'-diphosphate

76671. R73630
   Glycerone phosphate + 5-(2-Hydroxyethyl)-4-methylthiazole <=> Glycerone + 4-Methyl-5-(2-phosphoethyl)thiazole

76672. R73631
   Glycerone phosphate + (1-Ribosylimidazole)-4-acetate <=> Glycerone + 1-(5-Phosphoribosyl)imidazole-4-acetate

76673. R73632
   Glycerone phosphate + 4-Amino-2-methyl-5-phosphomethylpyrimidine <=> Glycerone + 2-Methyl-4-amino-5-hydroxymethylpyrimidine diphosphate

76674. R73634
   Glycerone phosphate + Acadesine <=> Glycerone + 1-(5'-Phosphoribosyl)-5-amino-4-imidazolecarboxamide

76675. R73637
   Glycerone phosphate + Tricalcium phosphate <=> Orthophosphate + Diphosphate + Glycerone

76676. R73638
   Glycerone phosphate + 5-Amino-6-(1-D-ribitylamino)uracil <=> Glycerone + 5-Amino-6-(5'-phospho-D-ribitylamino)uracil

76677. R73639
   Glycerone phosphate + 2-Amino-4-hydroxy-6-(D-erythro-1,2,3-trihydroxypropyl)-7,8-dihydropteridine <=> Glycerone + Dihydroneopterin phosphate

76678. R73642
   Glycerone phosphate + 3-beta-D-Galactosyl-sn-glycerol <=> Glycerone + alpha-D-Galactosyl-(1,1')-sn-glycerol 3-phosphate

76679. R73644
   Glycerone phosphate + Deoxyinosine <=> Glycerone + 2'-Deoxyinosine 5'-phosphate

76680. R73645
   Glycerone phosphate + 1-Deoxy-D-xylulose <=> Glycerone + 1-Deoxy-D-xylulose 5-phosphate

76681. R73646
   Glycerone phosphate + alpha-Ribazole <=> Glycerone + N1-(5-Phospho-alpha-D-ribosyl)-5,6-dimethylbenzimidazole

76682. R73648
   Glycerone phosphate + N-Acetyl-O-demethylpuromycin <=> Glycerone + N-Acetyl-O-demethylpuromycin-5'-phosphate

76683. R73649
   Glycerone phosphate + 4-Hydroxy-L-threonine <=> Glycerone + O-Phospho-4-hydroxy-L-threonine

76684. R73650
   Glycerone phosphate + Arbutin <=> Glycerone + Arbutin 6-phosphate

76685. R73651
   Glycerone phosphate + 2'-Deoxyinosine 5'-phosphate <=> Glycerone + dIDP

76686. R73136
   Dolichyl phosphate + 2'-Deoxyinosine 5'-phosphate <=> Dolichol + dIDP

76687. R73725
   CDP + Deoxyinosine <=> Cytidine + dIDP

76688. R75044
   5-Phospho-alpha-D-ribose 1-diphosphate + Deoxyinosine <=> D-Ribose 5-phosphate + dIDP

76689. R74857
   D-Ribose 5-phosphate + alpha,alpha'-Trehalose 6-phosphate <=> alpha,alpha-Trehalose + D-Ribose 5-diphosphate

76690. R64996
   AMP + alpha,alpha'-Trehalose 6-phosphate <=> ADP + alpha,alpha-Trehalose

76691. R65829
   GDP + alpha,alpha'-Trehalose 6-phosphate <=> GTP + alpha,alpha-Trehalose

76692. R67123
   Adenosine 3',5'-bisphosphate + alpha,alpha-Trehalose <=> AMP + alpha,alpha'-Trehalose 6-phosphate

76693. R69467
   D-Fructose 6-phosphate + alpha,alpha-Trehalose <=> D-Fructose + alpha,alpha'-Trehalose 6-phosphate

76694. R71403
   D-Fructose + alpha,alpha'-Trehalose 6-phosphate <=> alpha,alpha-Trehalose + D-Fructose 1-phosphate

76695. R70554
   Sucrose + 1-alpha-D-{(1,4)-alpha-D-Glucosyl}(n-1)-alpha-D-glucopyranoside <=> Raffinose + alpha,alpha-Trehalose

76696. R70384
   Sucrose + D-Galactosyl-(1->4)-beta-D-glucosyl-R <=> Raffinose + beta-D-Galactoside

76697. R70388
   Sucrose + GA1 <=> Raffinose + GA2

76698. R46868
   Polyprenylphosphate-glucose + GA2 <=> Polyprenyl phosphate + GA1

76699. R74412
   Glycerol + GA1 <=> 3-beta-D-Galactosyl-sn-glycerol + GA2

76700. R73395
   Dolichyl phosphate + alpha-D-Galactosyl-(1,1')-sn-glycerol 3-phosphate <=> Dolichyl diphosphate + 3-beta-D-Galactosyl-sn-glycerol

76701. R73918
   CDP + alpha-D-Galactosyl-(1,1')-sn-glycerol 3-phosphate <=> CTP + 3-beta-D-Galactosyl-sn-glycerol

76702. R74166
   Choline + alpha-D-Galactosyl-(1,1')-sn-glycerol 3-phosphate <=> Choline phosphate + 3-beta-D-Galactosyl-sn-glycerol

76703. R74215
   Glycerol + 6-(alpha-D-Mannosyl)-beta-D-mannosyl-R <=> beta-D-Galactoside + 3-beta-D-Galactosyl-sn-glycerol

76704. R74217
   Glycerol + k-Strophanthin-beta <=> 3-beta-D-Galactosyl-sn-glycerol + Cymarin

76705. R74218
   Glycerol + Pelargonidin 3-O-sophoroside <=> 3-beta-D-Galactosyl-sn-glycerol + Pelargonidin 3-O-glucoside

76706. R74219
   Glycerol + Cyanidin 3-O-sophoroside <=> 3-beta-D-Galactosyl-sn-glycerol + Chrysanthemin

76707. R74220
   Glycerol + Delphinidin 3-O-sophoroside <=> 3-beta-D-Galactosyl-sn-glycerol + Delphinidin 3-O-glucoside

76708. R74224
   Glycerol + Kanokoside D <=> 3-beta-D-Galactosyl-sn-glycerol + Patrinoside

76709. R74225
   Glycerol + Timosaponin A-III <=> 3-beta-D-Galactosyl-sn-glycerol + Asparagoside A

76710. R74226
   Glycerol + Akeboside Std <=> 3-beta-D-Galactosyl-sn-glycerol + Hederagenin 3-O-arabinoside

76711. R74231
   Glycerol + Genipin 1-beta-gentiobioside <=> 3-beta-D-Galactosyl-sn-glycerol + Geniposide

76712. R74253
   Glycerol + beta-D-Gentiobiosyl crocetin <=> 3-beta-D-Galactosyl-sn-glycerol + beta-D-Glucosyl crocetin

76713. R76652
   Diacylglycerol + beta-D-Gentiobiosyl crocetin <=> 1,2-Diacyl-3-beta-D-galactosyl-sn-glycerol + beta-D-Glucosyl crocetin

76714. R78121
   Glycogen + beta-D-Glucosyl crocetin <=> Panose + beta-D-Gentiobiosyl crocetin

76715. R78122
   Glycogen + beta-D-Glucosyl crocetin <=> Polysaccharide + beta-D-Gentiobiosyl crocetin

76716. R78312
   Cellobiose + beta-D-Glucosyl crocetin <=> D-Glucose + beta-D-Gentiobiosyl crocetin

76717. R78441
   Cellobiose + beta-D-Gentiobiosyl crocetin <=> Galactomannan + beta-D-Glucosyl crocetin

76718. R78442
   Cellobiose + beta-D-Gentiobiosyl crocetin <=> Panose + beta-D-Glucosyl crocetin

76719. R82078
   Isomaltose + beta-D-Gentiobiosyl crocetin <=> Isomaltotriose + beta-D-Glucosyl crocetin

76720. R83472
   Pyridoxine + beta-D-Gentiobiosyl crocetin <=> 5'-O-beta-D-Glucosylpyridoxine + beta-D-Glucosyl crocetin

76721. R83815
   Amylopectin + beta-D-Glucosyl crocetin <=> Glycogen + beta-D-Gentiobiosyl crocetin

76722. R83908
   Sphingosine + beta-D-Gentiobiosyl crocetin <=> Psychosine + beta-D-Glucosyl crocetin

76723. R78619
   Cellobiose + Psychosine <=> Sphingosine + Panose

76724. R75627
   IMP + Sphingosine 1-phosphate <=> IDP + Sphingosine

76725. R72352
   IDP + 5-Amino-6-(5'-phospho-D-ribitylamino)uracil <=> ITP + 5-Amino-6-(1-D-ribitylamino)uracil

76726. R72822
   UMP + 5-Amino-6-(5'-phospho-D-ribitylamino)uracil <=> UDP + 5-Amino-6-(1-D-ribitylamino)uracil

76727. R73123
   Dolichyl phosphate + 5-Amino-6-(1-D-ribitylamino)uracil <=> Dolichol + 5-Amino-6-(5'-phospho-D-ribitylamino)uracil

76728. R73304
   Dolichyl phosphate + 5-Amino-6-(5'-phospho-D-ribitylamino)uracil <=> Dolichyl diphosphate + 5-Amino-6-(1-D-ribitylamino)uracil

76729. R73844
   CDP + 5-Amino-6-(5'-phospho-D-ribitylamino)uracil <=> CTP + 5-Amino-6-(1-D-ribitylamino)uracil

76730. R74085
   Choline + 5-Amino-6-(5'-phospho-D-ribitylamino)uracil <=> Choline phosphate + 5-Amino-6-(1-D-ribitylamino)uracil

76731. R74871
   D-Ribose 5-phosphate + 5-Amino-6-(5'-phospho-D-ribitylamino)uracil <=> D-Ribose 5-diphosphate + 5-Amino-6-(1-D-ribitylamino)uracil

76732. R75366
   IMP + 5-Amino-6-(1-D-ribitylamino)uracil <=> Inosine + 5-Amino-6-(5'-phospho-D-ribitylamino)uracil

76733. R75269
   IMP + dUDP <=> Inosine + dUTP

76734. R75272
   IMP + 4-Amino-5-hydroxymethyl-2-methylpyrimidine <=> Inosine + 4-Amino-2-methyl-5-phosphomethylpyrimidine

76735. R75275
   IMP + 5'-Phosphomononucleotide <=> Inosine + NDP

76736. R75276
   IMP + Cellobiose <=> Inosine + Maltose 6'-phosphate

76737. R75546
   IMP + Maltose 6'-phosphate <=> IDP + Cellobiose

76738. R72353
   IDP + Dihydrostreptomycin 6,3''-bis-phosphate <=> ITP + Dihydrostreptomycin 6-phosphate

76739. R71434
   D-Fructose + Dihydrostreptomycin 6,3''-bis-phosphate <=> D-Fructose 1-phosphate + Dihydrostreptomycin 6-phosphate

76740. R71436
   D-Fructose + Dihydrostreptomycin 6,3''-bis-phosphate <=> D-Fructose 6-phosphate + Dihydrostreptomycin 6-phosphate

76741. R72771
   UMP + Dihydrostreptomycin 6-phosphate <=> UDP + Dihydrostreptomycin

76742. R71552
   D-Fructose + Dihydrostreptomycin 3''-phosphate <=> Dihydrostreptomycin + D-Fructose 1-phosphate

76743. R71553
   D-Fructose + Dihydrostreptomycin 3''-phosphate <=> D-Fructose 6-phosphate + Dihydrostreptomycin

76744. R69466
   D-Fructose 6-phosphate + (R)-Mevalonate <=> D-Fructose + (R)-5-Phosphomevalonate

76745. R69495
   D-Fructose 6-phosphate + L-Sorbose <=> D-Fructose + Fructose 1-phosphate(pyranose)

76746. R75285
   IMP + L-Sorbose <=> Inosine + Fructose 1-phosphate(pyranose)

76747. R75278
   IMP + N-Acylsphingosine <=> Inosine + Ceramide 1-phosphate

76748. R73857
   CDP + Ceramide 1-phosphate <=> CTP + N-Acylsphingosine

76749. R74099
   Choline + Ceramide 1-phosphate <=> N-Acylsphingosine + Choline phosphate

76750. R74331
   Glycerol + Sphingomyelin <=> N-Acylsphingosine + sn-Glycero-3-phosphocholine

76751. R74885
   D-Ribose 5-phosphate + Ceramide 1-phosphate <=> N-Acylsphingosine + D-Ribose 5-diphosphate

76752. R75554
   IMP + Ceramide 1-phosphate <=> IDP + N-Acylsphingosine

76753. R72354
   IDP + Dihydrostreptomycin 6,3''-bis-phosphate <=> ITP + Dihydrostreptomycin 3''-phosphate

76754. R71435
   D-Fructose + Dihydrostreptomycin 6,3''-bis-phosphate <=> D-Fructose 1-phosphate + Dihydrostreptomycin 3''-phosphate

76755. R71437
   D-Fructose + Dihydrostreptomycin 6,3''-bis-phosphate <=> D-Fructose 6-phosphate + Dihydrostreptomycin 3''-phosphate

76756. R72415
   IDP + Dihydrostreptomycin 3''-phosphate <=> ITP + Dihydrostreptomycin

76757. R72356
   IDP + N-Acetyl-D-glucosamine 1,6-bisphosphate <=> ITP + N-Acetyl-D-glucosamine 1-phosphate

76758. R71439
   D-Fructose + N-Acetyl-D-glucosamine 1,6-bisphosphate <=> D-Fructose 1-phosphate + N-Acetyl-D-glucosamine 1-phosphate

76759. R72826
   UMP + N-Acetyl-D-glucosamine 1,6-bisphosphate <=> UDP + N-Acetyl-D-glucosamine 1-phosphate

76760. R73112
   Dolichyl phosphate + N-Acetyl-D-glucosamine 1-phosphate <=> Dolichol + N-Acetyl-D-glucosamine 1,6-bisphosphate

76761. R73308
   Dolichyl phosphate + N-Acetyl-D-glucosamine 1,6-bisphosphate <=> Dolichyl diphosphate + N-Acetyl-D-glucosamine 1-phosphate

76762. R73848
   CDP + N-Acetyl-D-glucosamine 1,6-bisphosphate <=> CTP + N-Acetyl-D-glucosamine 1-phosphate

76763. R74089
   Choline + N-Acetyl-D-glucosamine 1,6-bisphosphate <=> Choline phosphate + N-Acetyl-D-glucosamine 1-phosphate

76764. R74875
   D-Ribose 5-phosphate + N-Acetyl-D-glucosamine 1,6-bisphosphate <=> D-Ribose 5-diphosphate + N-Acetyl-D-glucosamine 1-phosphate

76765. R75355
   IMP + N-Acetyl-D-glucosamine 1-phosphate <=> Inosine + N-Acetyl-D-glucosamine 1,6-bisphosphate

76766. R75282
   IMP + dADP <=> dATP + Inosine

76767. R75451
   IMP + dATP <=> Deoxyadenosine + Inosine 5'-tetraphosphate

76768. R72413
   IDP + 5-Methyldeoxycytidine diphosphate <=> 5-Methyl-2'-deoxycytidine + Inosine 5'-tetraphosphate

76769. R72389
   IDP + Deoxy-5-methylcytidylate <=> ITP + 5-Methyl-2'-deoxycytidine

76770. R72860
   UMP + Deoxy-5-methylcytidylate <=> UDP + 5-Methyl-2'-deoxycytidine

76771. R72884
   UMP + 5-Methyldeoxycytidine diphosphate <=> UTP + 5-Methyl-2'-deoxycytidine

76772. R73107
   Dolichyl phosphate + 5-Methyl-2'-deoxycytidine <=> Dolichol + Deoxy-5-methylcytidylate

76773. R73106
   Dolichyl phosphate + Deoxy-5-methylcytidylate <=> Dolichol + 5-Methyldeoxycytidine diphosphate

76774. R73719
   CDP + 5-Methyl-2'-deoxycytidine <=> Cytidine + 5-Methyldeoxycytidine diphosphate

76775. R75038
   5-Phospho-alpha-D-ribose 1-diphosphate + 5-Methyl-2'-deoxycytidine <=> D-Ribose 5-phosphate + 5-Methyldeoxycytidine diphosphate

76776. R74859
   D-Ribose 5-phosphate + [Acetyl-CoA carboxylase] phosphate <=> Tropomyosin + D-Ribose 5-diphosphate

76777. R73191
   Dolichyl phosphate + [Protein]-3-O-(N-acetyl-D-glucosaminyl)-L-serine <=> Tropomyosin + Dolichyl N-acetyl-alpha-D-glucosaminyl phosphate